A KEGG organism pathway
Organism: Virgibacillus sp. SK37 (Prokaryotes > Bacteria > Bacilli > Virgibacillus)
Projected from a reference pathway through KEGG orthologs, so not all of it need apply to this organism.

## Reactions
Propanoyl-CoA <=> Propenoyl-CoA. Electron-transferring flavoprotein + Propanoyl-CoA <=> Reduced electron-transferring flavoprotein + Propenoyl-CoA (R04432, EC 1.3.8.1). Catalysed by butyryl-CoA dehydrogenase: X953_17465.
3-Oxopropanoate => Acetyl-CoA. 3-Oxopropanoate + CoA + NAD+ <=> Acetyl-CoA + CO2 + NADH + H+ (R00705, EC 1.2.1.18, 1.2.1.27). Catalysed by malonate-semialdehyde dehydrogenase (acetylating) / methylmalonate-semialdehyde dehydrogenase: X953_15245.
3-Oxopropanoate => Acetyl-CoA. 3-Oxopropanoate + CoA + NADP+ <=> Acetyl-CoA + CO2 + NADPH + H+ (R00706, EC 1.2.1.18). Catalysed by malonate-semialdehyde dehydrogenase (acetylating) / methylmalonate-semialdehyde dehydrogenase: X953_15245.
beta-Alanine <=> 3-Oxopropanoate. beta-Alanine + 2-Oxoglutarate <=> 3-Oxopropanoate + L-Glutamate (R00908, EC 2.6.1.19). Catalysed by 4-aminobutyrate aminotransferase / (S)-3-amino-2-methylpropionate transaminase / 5-aminovalerate transaminase: X953_14775.
beta-Alanine => Pantothenate. ATP + (R)-Pantoate + beta-Alanine <=> AMP + Diphosphate + Pantothenate (R02473, EC 6.3.2.1). Catalysed by pantoate--beta-alanine ligase: X953_10995.
L-Aspartate => beta-Alanine. L-Aspartate <=> beta-Alanine + CO2 (R00489, EC 4.1.1.11). Catalysed by aspartate 1-decarboxylase: X953_11000.
3-Ureidopropionate <=> beta-Alanine. 3-Ureidopropionate + H2O <=> beta-Alanine + CO2 + Ammonia (R00905, EC 3.5.1.6). Catalysed by beta-ureidopropionase / N-carbamoyl-L-amino-acid hydrolase: X953_15815, X953_19215.
3-Aminopropanal => beta-Alanine. 3-Aminopropanal + NAD+ + H2O <=> beta-Alanine + NADH + H+ (R00904, EC 1.2.1.3). Catalysed by aldehyde dehydrogenase (NAD+): X953_15930, X953_10490, X953_07260, X953_07575.
4-Aminobutyraldehyde => 4-Aminobutanoate. 4-Aminobutyraldehyde + NAD+ + H2O <=> 4-Aminobutanoate + NADH + H+ (R02549, EC 1.2.1.3). Catalysed by aldehyde dehydrogenase (NAD+): X953_15930, X953_10490, X953_07260, X953_07575.

The pathway described above: beta-Alanine metabolism - Virgibacillus sp. SK37
KEGG pathway vir00410
Class: Metabolism > Metabolism of other amino acids
